Selenoamino acid metabolism in Enterococcus faecium ATCC 8459
Subsystem of AGORA2 Enterococcus faecium ATCC 8459, a genome-scale metabolic model of Enterococcus faecium ATCC 8459, version 2.01. It holds 4 reactions and 11 genes.

1. Cystathionine Gamma-Lyase, EC 4.4.1.1
   H2O + selenomethionine <=> 2-Oxobutanoate + Methaneselenol + Ammonium  (cytosol)
   Genes: 1158600.4.135.peg
   KEGG R04770

2. Se-Adenosylselenohomocysteine Hydrolase, EC 3.3.1.1
   H2O + Se-Adenosylselenohomocysteine => Adenosine + Selenohomocysteine  (cytosol)
   Genes: I581_RS03910 or WP_002291217.1 or E6A31_RS06975 [WP_002296667.1] or WP_002286292.1 or E6A31_RS02235 [WP_002286816.1] or I581_RS16595
   MetaNetX MNXR4794

3. Selanocystathionine Beta-Synthase, EC 4.2.1.22
   Selenohomocysteine + L-serine => H2O + Selenocystathionine  (cytosol)
   Genes: I581_RS04105
   MetaNetX MNXR4803

4. selenocysteine synthase, EC 2.9.1.1
   Selenophosphate + L-Seryl-tRNA(Sec) => H+ + phosphate + L-Selenocysteinyl-tRNA(Sec)  (cytosol)
   Genes: WP_002289016.1 or I581_RS08935 or I581_RS12595